Ec_iJR904 (demilappa/WorkshopTest1): Glycolysis/Gluconeogenesis
Organism: Escherichia coli str. K-12 substr. MG1655
18 reactions and 29 genes.

reaction | equation | compartment | EC | gene rule | PMID
ENO: enolase | D-Glycerate 2-phosphate ⇌ H2O + Phosphoenolpyruvate | cytoplasm | 4.2.1.11 | eno [b2779] | -
PYK: pyruvate kinase | ADP + H+ + Phosphoenolpyruvate → ATP + Pyruvate | cytoplasm | 2.7.1.40 | pykA [b1854] or pykF [b1676] | -
PDH: pyruvate dehydrogenase | Coenzyme A + Nicotinamide adenine dinucleotide + Pyruvate → Acetyl-CoA + CO2 + Nicotinamide adenine dinucleotide - reduced | cytoplasm | 1.2.1, 1.2.1.51, 1.2.4.1 | aceE [b0114] and lpd [b0116] and aceF [b0115] | -
PPS: phosphoenolpyruvate synthase | ATP + H2O + Pyruvate → AMP + 2 H+ + Phosphoenolpyruvate + Phosphate | cytoplasm | 2.7.9.2 | ppsA [b1702] | -
PGM: phosphoglycerate mutase | D-Glycerate 2-phosphate ⇌ 3-Phospho-D-glycerate | cytoplasm | 5.4.2.1 | gpmA [b0755] or ytjC [b4395] or gpmM [b3612] | 10437801
PGK: phosphoglycerate kinase | 3-Phospho-D-glycerate + ATP ⇌ 3-Phospho-D-glyceroyl phosphate + ADP | cytoplasm | 2.7.2.3 | pgk [b2926] | -
GAPD: glyceraldehyde-3-phosphate dehydrogenase | Glyceraldehyde 3-phosphate + Nicotinamide adenine dinucleotide + Phosphate ⇌ 3-Phospho-D-glyceroyl phosphate + H+ + Nicotinamide adenine dinucleotide - reduced | cytoplasm | 1.2.1.12 | (gapC [b1417] and gapC [b1416]) or gapA [b1779] | -
F6PA: fructose 6-phosphate aldolase | D-Fructose 6-phosphate ⇌ Dihydroxyacetone + Glyceraldehyde 3-phosphate | cytoplasm | 4.1.2 | fsaA [b0825] or fsaB [b3946] | 11120740
FBA: fructose-bisphosphate aldolase | D-Fructose 1,6-bisphosphate ⇌ Dihydroxyacetone phosphate + Glyceraldehyde 3-phosphate | cytoplasm | 4.1.2.13 | ydjI [b1773] or fbaB [b2097] or fbaA [b2925] | 9531482
TPI: triose-phosphate isomerase | Dihydroxyacetone phosphate ⇌ Glyceraldehyde 3-phosphate | cytoplasm | 5.3.1.1 | tpiA [b3919] | -
FBP: fructose-bisphosphatase | D-Fructose 1,6-bisphosphate + H2O → D-Fructose 6-phosphate + Phosphate | cytoplasm | 3.1.3.11 | fbp [b4232] | -
PFK: phosphofructokinase | ATP + D-Fructose 6-phosphate → ADP + D-Fructose 1,6-bisphosphate + H+ | cytoplasm | 2.7.1.11 | pfkA [b3916] or pfkB [b1723] | -
PGI: glucose-6-phosphate isomerase | D-Glucose 6-phosphate ⇌ D-Fructose 6-phosphate | cytoplasm | 5.3.1.9 | pgi [b4025] | -
G1PP: Glucose-1-phosphatase | D-Glucose 1-phosphate + H2O → D-Glucose + Phosphate | cytoplasm | 3.1.3.10 | agp [b1002] | -
HEX1: hexokinase (D-glucose:ATP) | ATP + D-Glucose → ADP + D-Glucose 6-phosphate + H+ | cytoplasm | 2.7.1.1 | glk [b2388] | -
GLCP: glycogen phosphorylase | Glycogen + Phosphate → D-Glucose 1-phosphate | cytoplasm | 2.4.1.1 | glgP [b3428] or malP [b3417] | -
GLGC: glucose-1-phosphate adenylyltransferase | ATP + D-Glucose 1-phosphate + H+ → ADPglucose + Diphosphate | cytoplasm | 2.7.7.27 | glgC [b3430] | -
GLCS1: glycogen synthase (ADPGlc) | ADPglucose → ADP + Glycogen + H+ | cytoplasm | 2.4.1.21 | glgA [b3429] | -

Genes: eno, fsaA, fsaB, ydjI, fbaB, fbaA, fbp, agp, gapC, gapA, glgP, malP, glgA, glgC, glk, aceE, lpd, aceF, pfkA, pfkB, pgi, pgk, gpmA, ytjC, gpmM, ppsA, pykA, pykF, tpiA